Glycerophospholipid metabolism in Streptococcus mutans ST6
Subsystem of AGORA2 Streptococcus mutans ST6, a genome-scale metabolic model of Streptococcus mutans ST6, version 2.01. It holds 131 reactions and 39 genes.

1. 14-methyl-hexa-decanoyl-ACP[acyl-carrier-protein] transferase, EC 2.3.1.180
   14-methyl-hexa-decanoyl-ACP + CoA <-> acyl carrier protein + fa12coa,Anteiso-C17:0 CoA Anteisoheptadecanoyl-CoA  (cytosol)
   Genes: SMU85_RS04780 or SMU85_RS04775 or SMU85_RS06145 or WP_002297849.1
   MetaNetX MNXR53361

2. 2-methylbutanoyl-CoA[acyl-carrier-protein] transferase, EC 2.3.1.180
   2-methylbutanoyl-CoA(4-) + acyl carrier protein <-> 2-methylbutanoyl-ACP,2-methylbutyryl-ACP + CoA  (cytosol)
   Genes: SMU85_RS04780 or SMU85_RS04775 or WP_002297849.1 or SMU85_RS06145
   MetaNetX MNXR53357

3. 12-methyl-tetra-decanoyl-ACP[acyl-carrier-protein] transferase, EC 2.3.1.180
   12-methyl-tetra-decanoyl-ACP + CoA <-> acyl carrier protein + fa4coa,Anteiso-C15:0 CoA Anteisopentadecanoyl-CoA  (cytosol)
   Genes: SMU85_RS04780 or WP_002297849.1 or SMU85_RS06145 or SMU85_RS04775
   MetaNetX MNXR53360

4. 2-methylpropionyl-CoA[acyl-carrier-protein] transferase, EC 2.3.1.180
   acyl carrier protein + isobutyryl-CoA(4-) <-> 2-methylpropionyl-ACP,isobutyryl-ACP + CoA  (cytosol)
   Genes: WP_002297849.1 or SMU85_RS06145 or SMU85_RS04775 or SMU85_RS04780
   MetaNetX MNXR53359

5. 14-methyl-pentadecanoyl-ACP[acyl-carrier-protein] transferase, EC 2.3.1.180
   14-methyl-pentadecanoyl-ACP + CoA <-> acyl carrier protein + fa6coa,Iso-C16:0 CoA Isohexadecanoyl-CoA  (cytosol)
   Genes: SMU85_RS04780 or SMU85_RS04775 or SMU85_RS06145 or WP_002297849.1
   MetaNetX MNXR53365

6. 15-methyl-hexa-decanoyl-ACP[acyl-carrier-protein] transferase, EC 2.3.1.180
   15-methyl-hexa-decanoyl-ACP + CoA <-> acyl carrier protein + fa11coa, Iso-C17:0 CoA Isoheptadecanoyl-CoA  (cytosol)
   Genes: SMU85_RS04780 or SMU85_RS06145 or WP_002297849.1 or SMU85_RS04775
   MetaNetX MNXR53363

7. 13-methyl-tetra-decanoyl-ACP[acyl-carrier-protein] transferase, EC 2.3.1.180
   13-methyl-tetra-decanoyl-ACP + CoA <-> acyl carrier protein + fa3coa,Iso-C15:0 CoA Isopentadecanoyl-CoA  (cytosol)
   Genes: SMU85_RS04775 or SMU85_RS06145 or WP_002297849.1 or SMU85_RS04780
   MetaNetX MNXR53362

8. 12-methyl-tridecanoyl-ACP[acyl-carrier-protein] transferase, EC 2.3.1.180
   12-methyl-tridecanoyl-ACP + CoA <-> acyl carrier protein + fa1coa,Iso-C14:0 CoA Isotetradecanoyl-CoA  (cytosol)
   Genes: SMU85_RS04780 or WP_002297849.1 or SMU85_RS06145 or SMU85_RS04775
   MetaNetX MNXR53364

9. 3-methylbutanoyl-CoA[acyl-carrier-protein] transferase, EC 2.3.1.180
   acyl carrier protein + Isovaleryl-CoA <-> 3-methylbutanoyl-ACP,isovaleryl-ACP + CoA  (cytosol)
   Genes: SMU85_RS06145 or WP_002297849.1 or SMU85_RS04775 or SMU85_RS04780
   MetaNetX MNXR53358

10. hexadecanoyl-ACP[acyl-carrier-protein] transferase, EC 2.3.1.180
   CoA + Palmitoyl-ACP (n-C16:0ACP) <-> acyl carrier protein + Palmitoyl-CoA (n-C16:0CoA)  (cytosol)
   Genes: SMU85_RS04775 or SMU85_RS06145 or WP_002297849.1 or SMU85_RS04780
   MetaNetX MNXR78083

11. stearyl-ACP[acyl-carrier-protein] transferase, EC 2.3.1.180
   CoA + Octadecanoyl-ACP (n-C18:0ACP) <-> acyl carrier protein + Stearoyl-CoA (n-C18:0CoA)  (cytosol)
   Genes: SMU85_RS04780 or SMU85_RS06145 or WP_002297849.1 or SMU85_RS04775
   MetaNetX MNXR53368

12. tetradecanoyl-ACP[acyl-carrier-protein] transferase, EC 2.3.1.180
   CoA + Myristoyl-ACP (n-C14:0ACP) <-> acyl carrier protein + Tetradecanoyl-CoA (n-C14:0CoA)  (cytosol)
   Genes: SMU85_RS04775 or SMU85_RS06145 or WP_002297849.1 or SMU85_RS04780
   MetaNetX MNXR53366

13. myristoyl-1-acylglycerol-3-phosphate O-acyltransferase, EC 2.3.1.51
   1-tetradecanoyl-sn-glycerol 3-phosphate + Tetradecanoyl-CoA (n-C14:0CoA) -> CoA + 1,2-ditetradecanoyl-sn-glycerol 3-phosphate  (cytosol)
   Genes: SMU85_RS07445 or WP_002261917.1
   MetaNetX MNXR94333

14. CDP-diacylglycerol synthetase (n-C14:0), EC 2.7.7.41
   CTP + H+ + 1,2-ditetradecanoyl-sn-glycerol 3-phosphate -> CDP-1,2-ditetradecanoylglycerol + Diphosphate  (cytosol)
   Genes: SMU85_RS00920 or I6L88_RS00795 [WP_002263519.1]
   MetaNetX MNXR82152

15. Phosphatidylglycerol synthase (n-C14:0), EC 2.7.8.5
   CDP-1,2-ditetradecanoylglycerol + Glycerol 3-phosphate -> CMP + H+ + Phosphatidylglycerophosphate (ditetradecanoyl, n-C14:0)  (cytosol)
   Genes: WP_002262451.1 or SMU85_RS02455
   MetaNetX MNXR69693

16. phosphatidylglycerol phosphate phosphatase (n-C14:0), EC 3.1.3.27
   H2O + Phosphatidylglycerophosphate (ditetradecanoyl, n-C14:0) -> Phosphatidylglycerol (ditetradecanoyl, n-C14:0) + phosphate  (cytosol)
   Genes: SMU85_RS01945
   MetaNetX MNXR94243

17. myristoyl-cardiolipin synthase, EC 2.7.8.-
   2 Phosphatidylglycerol (ditetradecanoyl, n-C14:0) <-> cardiolipin (tetratetradecanoyl, n-C14:0) + Glycerol  (cytosol)
   Genes: SMU85_RS04420
   MetaNetX MNXR94338

18. palmitoyl-cardiolipin synthase, EC 2.7.8.-
   2 Phosphatidylglycerol (dihexadecanoyl, n-C16:0) <-> cardiolipin (tetrahexadecanoyl, n-C16:0) + Glycerol  (cytosol)
   Genes: SMU85_RS04420
   MetaNetX MNXR80553

19. stearoyl-cardiolipin synthase, EC 2.7.8.-
   2 Phosphatidylglycerol (dioctadecanoyl, n-C18:0) <-> cardiolipin (tetraoctadecanoyl, n-C18:0) + Glycerol  (cytosol)
   Genes: SMU85_RS04420
   MetaNetX MNXR80555

20. anteisopentadecanoyl-cardiolipin synthase, EC 2.7.8.-
   2 Phosphatidylglycerol (12-methyl-tetradecanoyl, anteiso-C15) <-> cardiolipin (12-methyl-tetradecanoyl, anteiso-C15) + Glycerol  (cytosol)
   Genes: SMU85_RS04420
   MetaNetX MNXR80560

21. anteisoheptadecanoyl-cardiolipin synthase, EC 2.7.8.-
   2 Phosphatidylglycerol (14-methyl-hexadecanoyl, anteiso-C17) <-> cardiolipin (14-methyl-hexadecanoyl, anteiso-C17) + Glycerol  (cytosol)
   Genes: SMU85_RS04420
   MetaNetX MNXR80557

22. isotetradecanoyl-cardiolipin synthase, EC 2.7.8.-
   2 Phosphatidylglycerol (12-methyltridecanoyl, iso-C14) <-> cardiolipin (12-methyl-tridecanoyl, iso-C14) + Glycerol  (cytosol)
   Genes: SMU85_RS04420
   MetaNetX MNXR80558

23. isopentadecanoyl-cardiolipin synthase, EC 2.7.8.-
   2 Phosphatidylglycerol (13-methyltetradecanoyl, iso-C15) <-> cardiolipin (13-methyl-tetradecanoyl, iso-C15) + Glycerol  (cytosol)
   Genes: SMU85_RS04420
   MetaNetX MNXR80559

24. isohexadecanoyl-cardiolipin synthase, EC 2.7.8.-
   2 Phosphatidylglycerol (14-methylpentadecanoyl, iso-C16) <-> cardiolipin (14-methyl-pentadecanoyl, iso-C16) + Glycerol  (cytosol)
   Genes: SMU85_RS04420
   MetaNetX MNXR80561

25. isoheptadecanoyl-cardiolipin synthase, EC 2.7.8.-
   2 Phosphatidylglycerol (15-methyl-hexadecanoyl, iso-C17) <-> cardiolipin (15-methyl-hexadecanoyl, iso-C17) + Glycerol  (cytosol)
   Genes: SMU85_RS04420
   MetaNetX MNXR80556

26. Glycerol dehydrogenase, EC 1.1.1.6
   Glycerol + NAD+ -> glycerone + H+ + NADH  (cytosol)
   Genes: (I6L88_RS03000 [WP_002263718.1] or SMU85_RS01630 or I6L88_RS06615 [WP_002263029.1] or SMU85_RS08730) or (I6L88_RS06615 [WP_002263029.1] or SMU85_RS08730 or I6L88_RS03000 [WP_002263718.1] or SMU85_RS01630)
   MetaNetX MNXR69172

27. stearoyl-1-acylglycerol-3-phosphate O-acyltransferase, EC 2.3.1.51
   1-octadecanoyl-sn-glycerol 3-phosphate + Stearoyl-CoA (n-C18:0CoA) -> CoA + 1,2-dioctadecanoyl-sn-glycerol 3-phosphate  (cytosol)
   Genes: SMU85_RS07445 or WP_002261917.1
   MetaNetX MNXR94334

28. CDP-diacylglycerol synthetase (n-C18:0), EC 2.7.7.41
   CTP + H+ + 1,2-dioctadecanoyl-sn-glycerol 3-phosphate -> CDP-1,2-dioctadecanoylglycerol + Diphosphate  (cytosol)
   Genes: SMU85_RS00920 or I6L88_RS00795 [WP_002263519.1]
   MetaNetX MNXR82154

29. Phosphatidylglycerol synthase (n-C18:0), EC 2.7.8.5
   CDP-1,2-dioctadecanoylglycerol + Glycerol 3-phosphate -> CMP + H+ + Phosphatidylglycerophosphate (dioctadecanoyl, n-C18:0)  (cytosol)
   Genes: SMU85_RS02455 or WP_002262451.1
   MetaNetX MNXR69698

30. phosphatidylglycerol phosphate phosphatase (n-C18:0), EC 3.1.3.27
   H2O + Phosphatidylglycerophosphate (dioctadecanoyl, n-C18:0) -> Phosphatidylglycerol (dioctadecanoyl, n-C18:0) + phosphate  (cytosol)
   Genes: SMU85_RS01945
   MetaNetX MNXR69686

31. Phosphatidylserine syntase (n-C18:0), EC 2.7.8.8
   CDP-1,2-dioctadecanoylglycerol + L-serine -> CMP + H+ + phosphatidylserine (dioctadecanoyl, n-C18:0)  (cytosol)
   MetaNetX MNXR69817

32. Phosphatidylserine decarboxylase (n-C18:0), EC 4.1.1.65
   H+ + phosphatidylserine (dioctadecanoyl, n-C18:0) -> CO2 + phosphatidylethanolamine (dioctadecanoyl, n-C18:0)  (cytosol)
   MetaNetX MNXR69806

33. Phosphatidate phosphatase (n-C18:0), EC 3.1.3.4
   H2O + 1,2-dioctadecanoyl-sn-glycerol 3-phosphate -> 1,2-Diacyl-sn-glycerol (dioctadecanoyl, n-C18:0) + phosphate  (cytosol)
   MetaNetX MNXR94236

34. diacylglycerol kinase (n-C18:0), EC 2.7.1.107
   1,2-Diacyl-sn-glycerol (dioctadecanoyl, n-C18:0) + ATP -> ADP + H+ + 1,2-dioctadecanoyl-sn-glycerol 3-phosphate  (cytosol)
   Genes: SMU85_RS08890 or I6L88_RS02015 [WP_002262954.1]
   MetaNetX MNXR94183

35. palmitoyl-1-acylglycerol-3-phosphate O-acyltransferase, EC 2.3.1.51
   1-hexadecanoyl-sn-glycerol 3-phosphate + Palmitoyl-CoA (n-C16:0CoA) -> CoA + 1,2-dihexadecanoyl-sn-glycerol 3-phosphate  (cytosol)
   Genes: WP_002261917.1 or SMU85_RS07445
   MetaNetX MNXR94332

36. CDP-diacylglycerol synthetase (n-C16:0), EC 2.7.7.41
   CTP + H+ + 1,2-dihexadecanoyl-sn-glycerol 3-phosphate -> CDP-1,2-dihexadecanoylglycerol + Diphosphate  (cytosol)
   Genes: I6L88_RS00795 [WP_002263519.1] or SMU85_RS00920
   MetaNetX MNXR82153

37. Phosphatidylglycerol synthase (n-C16:0), EC 2.7.8.5
   CDP-1,2-dihexadecanoylglycerol + Glycerol 3-phosphate -> CMP + H+ + Phosphatidylglycerophosphate (dihexadecanoyl, n-C16:0)  (cytosol)
   Genes: WP_002262451.1 or SMU85_RS02455
   MetaNetX MNXR69695

38. phosphatidylglycerol phosphate phosphatase (n-C16:0), EC 3.1.3.27
   H2O + Phosphatidylglycerophosphate (dihexadecanoyl, n-C16:0) -> Phosphatidylglycerol (dihexadecanoyl, n-C16:0) + phosphate  (cytosol)
   Genes: SMU85_RS01945
   MetaNetX MNXR69683

39. isotetradecanoyl-1-acylglycerol-3-phosphate O-acyltransferase, EC 2.3.1.51
   1-isotetradecanoyl-sn-glycerol 3-phosphate (12-methyl-tridecanoyl, iso-C14) + fa1coa,Iso-C14:0 CoA Isotetradecanoyl-CoA -> CoA + H+ + 1,2-diisotetradecanoyl-sn-glycerol 3-phosphate (12-methyl-tridecanoyl, iso-C14)  (cytosol)
   Genes: WP_002261917.1 or SMU85_RS07445
   MetaNetX MNXR28673

40. isotetradecanoyl-phosphatidate cytidylyltransferase, EC 2.7.7.41
   CTP + H+ + 1,2-diisotetradecanoyl-sn-glycerol 3-phosphate (12-methyl-tridecanoyl, iso-C14) -> CDP-1,2-diisotetradecanoylglycerol (12-methyl-tridecanoyl, iso-C14) + Diphosphate  (cytosol)
   Genes: SMU85_RS00920 or I6L88_RS00795 [WP_002263519.1]
   MetaNetX MNXR80503

41. isotetradecanoyl-CDPdiacylglycerolsn-glycerol-3-phosphate 3-phosphatidyltransferase, EC 2.7.8.5
   CDP-1,2-diisotetradecanoylglycerol (12-methyl-tridecanoyl, iso-C14) + Glycerol 3-phosphate -> CMP + H+ + Phosphatidylglycerophosphate (12-methyltridecanoyl, iso-C14)  (cytosol)
   Genes: WP_002262451.1 or SMU85_RS02455
   MetaNetX MNXR28718

42. isotetradecanoyl-Phosphatidylglycerophosphate phosphohydrolase, EC 3.1.3.27
   H2O + Phosphatidylglycerophosphate (12-methyltridecanoyl, iso-C14) -> Phosphatidylglycerol (12-methyltridecanoyl, iso-C14) + phosphate  (cytosol)
   Genes: SMU85_RS01945
   MetaNetX MNXR28724

43. isotetradecanoyl-glycerol-3-phosphate O-acyltransferase, EC 2.3.1.15
   Glycerol 3-phosphate + H+ + fa1coa,Iso-C14:0 CoA Isotetradecanoyl-CoA -> 1-isotetradecanoyl-sn-glycerol 3-phosphate (12-methyl-tridecanoyl, iso-C14) + CoA  (cytosol)
   Genes: WP_002268210.1 or (SMU85_RS03715 and SMU85_RS03795)
   MetaNetX MNXR28664

44. isopentadecanoyl-1-acylglycerol-3-phosphate O-acyltransferase, EC 2.3.1.51
   1-isopentadecanoyl-sn-glycerol 3-phosphate (13-methyl-tetradecanoyl, iso-C15) + fa3coa,Iso-C15:0 CoA Isopentadecanoyl-CoA -> CoA + H+ + 1,2-diisopentadecanoyl-sn-glycerol 3-phosphate (13-methyl-tetradecanoyl, iso-C15)  (cytosol)
   Genes: WP_002261917.1 or SMU85_RS07445
   MetaNetX MNXR28674

45. isopentadecanoyl-phosphatidate cytidylyltransferase, EC 2.7.7.41
   CTP + H+ + 1,2-diisopentadecanoyl-sn-glycerol 3-phosphate (13-methyl-tetradecanoyl, iso-C15) -> CDP-1,2-diisopentadecanoylglycerol (13-methyl-tetradecanoyl, iso-C15) + Diphosphate  (cytosol)
   Genes: I6L88_RS00795 [WP_002263519.1] or SMU85_RS00920
   MetaNetX MNXR80504

46. isopentadecanoyl-CDPdiacylglycerolsn-glycerol-3-phosphate 3-phosphatidyltransferase, EC 2.7.8.5
   CDP-1,2-diisopentadecanoylglycerol (13-methyl-tetradecanoyl, iso-C15) + Glycerol 3-phosphate -> CMP + H+ + Phosphatidylglycerophosphate (13-methyltetradecanoyl, iso-C15)  (cytosol)
   Genes: WP_002262451.1 or SMU85_RS02455
   MetaNetX MNXR28719

47. isopentadecanoyl-Phosphatidylglycerophosphate phosphohydrolase, EC 3.1.3.27
   H2O + Phosphatidylglycerophosphate (13-methyltetradecanoyl, iso-C15) -> Phosphatidylglycerol (13-methyltetradecanoyl, iso-C15) + phosphate  (cytosol)
   Genes: SMU85_RS01945
   MetaNetX MNXR28725

48. isopentadecanoyl-glycerol-3-phosphate O-acyltransferase, EC 2.3.1.15
   Glycerol 3-phosphate + H+ + fa3coa,Iso-C15:0 CoA Isopentadecanoyl-CoA -> 1-isopentadecanoyl-sn-glycerol 3-phosphate (13-methyl-tetradecanoyl, iso-C15) + CoA  (cytosol)
   Genes: WP_002268210.1 or (SMU85_RS03795 and SMU85_RS03715)
   MetaNetX MNXR28665

49. isoheptadecanoyl-1-acylglycerol-3-phosphate O-acyltransferase, EC 2.3.1.51
   1-isoheptadecanoyl-sn-glycerol 3-phosphate (15-methyl-hexadecanoyl, iso-C17) + fa11coa, Iso-C17:0 CoA Isoheptadecanoyl-CoA -> CoA + 1,2-diisoheptadecanoyl-sn-glycerol 3-phosphate (15-methyl-hexadecanoyl, iso-C17)  (cytosol)
   Genes: SMU85_RS07445 or WP_002261917.1
   MetaNetX MNXR28672

50. isoheptadecanoyl-phosphatidate cytidylyltransferase, EC 2.7.7.41
   CTP + H+ + 1,2-diisoheptadecanoyl-sn-glycerol 3-phosphate (15-methyl-hexadecanoyl, iso-C17) -> CDP-1,2-diisoheptadecanoylglycerol (15-methyl-hexadecanoyl, iso-C17) + Diphosphate  (cytosol)
   Genes: SMU85_RS00920 or I6L88_RS00795 [WP_002263519.1]
   MetaNetX MNXR80501

51. isoheptadecanoyl-CDPdiacylglycerolsn-glycerol-3-phosphate 3-phosphatidyltransferase, EC 2.7.8.5
   CDP-1,2-diisoheptadecanoylglycerol (15-methyl-hexadecanoyl, iso-C17) + Glycerol 3-phosphate -> CMP + H+ + Phosphatidylglycerophosphate (15-methyl-hexadecanoyl, iso-C17)  (cytosol)
   Genes: SMU85_RS02455 or WP_002262451.1
   MetaNetX MNXR28716

52. isoheptadecanoyl-Phosphatidylglycerophosphate phosphohydrolase, EC 3.1.3.27
   H2O + Phosphatidylglycerophosphate (15-methyl-hexadecanoyl, iso-C17) -> Phosphatidylglycerol (15-methyl-hexadecanoyl, iso-C17) + phosphate  (cytosol)
   Genes: SMU85_RS01945
   MetaNetX MNXR28722

53. isoheptadecanoyl-CDPdiacylglycerol-serine O-phosphatidyltransferase, EC 2.7.8.8
   CDP-1,2-diisoheptadecanoylglycerol (15-methyl-hexadecanoyl, iso-C17) + L-serine -> CMP + H+ + Phosphatidylserine (15-methyl-hexadecanoyl, iso-C17)  (cytosol)
   MetaNetX MNXR28683

54. isoheptadecanoyl-phosphatidylserine decarboxylase, EC 4.1.1.65
   H+ + Phosphatidylserine (15-methyl-hexadecanoyl, iso-C17) -> CO2 + Phosphatidylethanolamine (15-methyl-hexadecanoyl, iso-C17)  (cytosol)
   MetaNetX MNXR28689

55. isoheptadecanoyl-phosphatidic acid phosphatase, EC 3.1.3.4
   H2O + 1,2-diisoheptadecanoyl-sn-glycerol 3-phosphate (15-methyl-hexadecanoyl, iso-C17) -> 1,2-Diisoheptadecanoyl-sn-glycerol + phosphate  (cytosol)
   MetaNetX MNXR28695

56. isoheptadecanoyl-Diacylglycerol kinase, EC 2.7.1.107
   1,2-Diisoheptadecanoyl-sn-glycerol + ATP -> ADP + H+ + 1,2-diisoheptadecanoyl-sn-glycerol 3-phosphate (15-methyl-hexadecanoyl, iso-C17)  (cytosol)
   Genes: I6L88_RS02015 [WP_002262954.1] or SMU85_RS08890
   MetaNetX MNXR28710

57. isoheptadecanoyl-glycerol-3-phosphate O-acyltransferase, EC 2.3.1.15
   Glycerol 3-phosphate + fa11coa, Iso-C17:0 CoA Isoheptadecanoyl-CoA -> 1-isoheptadecanoyl-sn-glycerol 3-phosphate (15-methyl-hexadecanoyl, iso-C17) + CoA  (cytosol)
   Genes: WP_002268210.1 or (SMU85_RS03715 and SMU85_RS03795)
   MetaNetX MNXR28662

58. isohexadecanoyl-1-acylglycerol-3-phosphate O-acyltransferase, EC 2.3.1.51
   1-isohexadecanoyl-sn-glycerol 3-phosphate (14-methyl-pentadecanoyl, iso-C16) + fa6coa,Iso-C16:0 CoA Isohexadecanoyl-CoA -> CoA + H+ + 1,2-diisohexadecanoyl-sn-glycerol 3-phosphate (14-methyl-pentadecanoyl, iso-C16)  (cytosol)
   Genes: WP_002261917.1 or SMU85_RS07445
   MetaNetX MNXR28676

59. isohexadecanoyl-phosphatidate cytidylyltransferase, EC 2.7.7.41
   CTP + H+ + 1,2-diisohexadecanoyl-sn-glycerol 3-phosphate (14-methyl-pentadecanoyl, iso-C16) -> CDP-1,2-diisohexadecanoylglycerol (14-methyl-pentadecanoyl, iso-C16) + Diphosphate  (cytosol)
   Genes: I6L88_RS00795 [WP_002263519.1] or SMU85_RS00920
   MetaNetX MNXR80506

60. isohexadecanoyl-CDPdiacylglycerolsn-glycerol-3-phosphate 3-phosphatidyltransferase, EC 2.7.8.5
   CDP-1,2-diisohexadecanoylglycerol (14-methyl-pentadecanoyl, iso-C16) + Glycerol 3-phosphate -> CMP + H+ + Phosphatidylglycerophosphate (14-methylpentadecanoyl, iso-C16)  (cytosol)
   Genes: WP_002262451.1 or SMU85_RS02455
   MetaNetX MNXR28721

61. isohexadecanoyl-Phosphatidylglycerophosphate phosphohydrolase, EC 3.1.3.27
   H2O + Phosphatidylglycerophosphate (14-methylpentadecanoyl, iso-C16) -> Phosphatidylglycerol (14-methylpentadecanoyl, iso-C16) + phosphate  (cytosol)
   Genes: SMU85_RS01945
   MetaNetX MNXR28727

62. isohexadecanoyl-glycerol-3-phosphate O-acyltransferase, EC 2.3.1.15
   Glycerol 3-phosphate + H+ + fa6coa,Iso-C16:0 CoA Isohexadecanoyl-CoA -> 1-isohexadecanoyl-sn-glycerol 3-phosphate (14-methyl-pentadecanoyl, iso-C16) + CoA  (cytosol)
   Genes: WP_002268210.1 or (SMU85_RS03715 and SMU85_RS03795)
   MetaNetX MNXR28667

63. anteisopentadecanoyl-1-acylglycerol-3-phosphate O-acyltransferase, EC 2.3.1.51
   1-anteisopentadecanoyl-sn-glycerol 3-phosphate (12-methyl-tetradecanoyl, anteiso-C15) + fa4coa,Anteiso-C15:0 CoA Anteisopentadecanoyl-CoA -> CoA + H+ + 1,2-dianteisopentadecanoyl-sn-glycerol 3-phosphate (12-methyl-tetradecanoyl, anteiso-C15)  (cytosol)
   Genes: WP_002261917.1 or SMU85_RS07445
   MetaNetX MNXR28675

64. anteisopentadecanoyl-phosphatidate cytidylyltransferase, EC 2.7.7.41
   CTP + H+ + 1,2-dianteisopentadecanoyl-sn-glycerol 3-phosphate (12-methyl-tetradecanoyl, anteiso-C15) -> CDP-1,2-dianteisopentadecanoylglycerol (12-methyl-tetradecanoyl, anteiso-C15) + Diphosphate  (cytosol)
   Genes: SMU85_RS00920 or I6L88_RS00795 [WP_002263519.1]
   MetaNetX MNXR80505

65. anteisopentadecanoyl-CDPdiacylglycerolsn-glycerol-3-phosphate 3-phosphatidyltransferase, EC 2.7.8.5
   CDP-1,2-dianteisopentadecanoylglycerol (12-methyl-tetradecanoyl, anteiso-C15) + Glycerol 3-phosphate -> CMP + H+ + Phosphatidylglycerophosphate (12-methyl-tetradecanoyl, anteiso-C15)  (cytosol)
   Genes: SMU85_RS02455 or WP_002262451.1
   MetaNetX MNXR28720

66. anteisopentadecanoyl-Phosphatidylglycerophosphate phosphohydrolase, EC 3.1.3.27
   H2O + Phosphatidylglycerophosphate (12-methyl-tetradecanoyl, anteiso-C15) -> Phosphatidylglycerol (12-methyl-tetradecanoyl, anteiso-C15) + phosphate  (cytosol)
   Genes: SMU85_RS01945
   MetaNetX MNXR28726

67. anteisopentadecanoyl-glycerol-3-phosphate O-acyltransferase, EC 2.3.1.15
   fa4coa,Anteiso-C15:0 CoA Anteisopentadecanoyl-CoA + Glycerol 3-phosphate + H+ -> 1-anteisopentadecanoyl-sn-glycerol 3-phosphate (12-methyl-tetradecanoyl, anteiso-C15) + CoA  (cytosol)
   Genes: WP_002268210.1 or (SMU85_RS03795 and SMU85_RS03715)
   MetaNetX MNXR28666

68. anteisoheptadecanoyl-1-acylglycerol-3-phosphate O-acyltransferase, EC 2.3.1.51
   1-anteisoheptadecanoyl-sn-glycerol 3-phosphate (14-methyl-hexadecanoyl, anteiso-C17) + fa12coa,Anteiso-C17:0 CoA Anteisoheptadecanoyl-CoA -> CoA + 1,2-dianteisoheptadecanoyl-sn-glycerol 3-phosphate (14-methyl-hexadecanoyl, anteiso-C17)  (cytosol)
   Genes: WP_002261917.1 or SMU85_RS07445
   MetaNetX MNXR28671

69. anteisoheptadecanoyl-phosphatidate cytidylyltransferase, EC 2.7.7.41
   CTP + H+ + 1,2-dianteisoheptadecanoyl-sn-glycerol 3-phosphate (14-methyl-hexadecanoyl, anteiso-C17) -> CDP-1,2-dianteisoheptadecanoylglycerol (14-methyl-hexadecanoyl, anteiso-C17) + Diphosphate  (cytosol)
   Genes: SMU85_RS00920 or I6L88_RS00795 [WP_002263519.1]
   MetaNetX MNXR80502

70. anteisoheptadecanoyl-CDPdiacylglycerolsn-glycerol-3-phosphate 3-phosphatidyltransferase, EC 2.7.8.5
   CDP-1,2-dianteisoheptadecanoylglycerol (14-methyl-hexadecanoyl, anteiso-C17) + Glycerol 3-phosphate -> CMP + H+ + Phosphatidylglycerophosphate (14-methyl-hexadecanoyl, anteiso-C17)  (cytosol)
   Genes: WP_002262451.1 or SMU85_RS02455
   MetaNetX MNXR28717

71. anteisoheptadecanoyl-Phosphatidylglycerophosphate phosphohydrolase, EC 3.1.3.27
   H2O + Phosphatidylglycerophosphate (14-methyl-hexadecanoyl, anteiso-C17) -> Phosphatidylglycerol (14-methyl-hexadecanoyl, anteiso-C17) + phosphate  (cytosol)
   Genes: SMU85_RS01945
   MetaNetX MNXR28723

72. anteisoheptadecanoyl-CDPdiacylglycerol-serine O-phosphatidyltransferase, EC 2.7.8.8
   CDP-1,2-dianteisoheptadecanoylglycerol (14-methyl-hexadecanoyl, anteiso-C17) + L-serine -> CMP + H+ + Phosphatidylserine (14-methyl-hexadecanoyl, anteiso-C17)  (cytosol)
   MetaNetX MNXR28684

73. anteisoheptadecanoyl-phosphatidylserine decarboxylase, EC 4.1.1.65
   H+ + Phosphatidylserine (14-methyl-hexadecanoyl, anteiso-C17) -> CO2 + Phosphatidylethanolamine (14-methyl-hexadecanoyl, anteiso-C17)  (cytosol)
   MetaNetX MNXR28690

74. anteisoheptadecanoyl-phosphatidic acid phosphatase, EC 3.1.3.4
   H2O + 1,2-dianteisoheptadecanoyl-sn-glycerol 3-phosphate (14-methyl-hexadecanoyl, anteiso-C17) -> 1,2-Dianteisoheptadecanoyl-sn-glycerol + phosphate  (cytosol)
   MetaNetX MNXR28696

75. anteisoheptadecanoyl-UDP-glucosyltransferase (monoglucosyl)
   1,2-Dianteisoheptadecanoyl-sn-glycerol + UDPglucose <-> H+ + Monoglucosyl-1,2 dianteisoheptadecanoylglycerol + UDP  (cytosol)
   MetaNetX MNXR80529

76. anteisoheptadecanoyl-UDP-glucosyltransferase (diglucosyl)
   Monoglucosyl-1,2 dianteisoheptadecanoylglycerol + UDPglucose <-> Diglucosyl-1,2 dianteisoheptadecanoylglycerol + H+ + UDP  (cytosol)
   MetaNetX MNXR80520

77. anteisoheptadecanoyl-Diacylglycerol kinase, EC 2.7.1.107
   1,2-Dianteisoheptadecanoyl-sn-glycerol + ATP -> ADP + H+ + 1,2-dianteisoheptadecanoyl-sn-glycerol 3-phosphate (14-methyl-hexadecanoyl, anteiso-C17)  (cytosol)
   Genes: I6L88_RS02015 [WP_002262954.1] or SMU85_RS08890
   MetaNetX MNXR28711

78. anteisoheptadecanoyl-glycerol-3-phosphate O-acyltransferase, EC 2.3.1.15
   fa12coa,Anteiso-C17:0 CoA Anteisoheptadecanoyl-CoA + Glycerol 3-phosphate -> 1-anteisoheptadecanoyl-sn-glycerol 3-phosphate (14-methyl-hexadecanoyl, anteiso-C17) + CoA  (cytosol)
   Genes: WP_002268210.1 or (SMU85_RS03795 and SMU85_RS03715)
   MetaNetX MNXR28663

79. apolipoprotein N acyl transferase, EC 2.3.1.-
   Acetyl-CoA + H2O + 2,3,4,5-Tetrahydrodipicolinate <-> N Acetyl L 2 amino 6 oxopimelate + CoA  (cytosol)
   Genes: 857117.3.1144.peg
   MetaNetX MNXR7835

80. diacylglycerol kinase (n-C12:0), EC 2.7.1.107
   1,2-Diacyl-sn-glycerol (didodecanoyl, n-C12:0) + ATP -> ADP + H+ + 1,2-didodecanoyl-sn-glycerol 3-phosphate  (cytosol)
   Genes: I6L88_RS02015 [WP_002262954.1] or SMU85_RS08890
   MetaNetX MNXR94179

81. CDP-diacylglycerol synthetase (n-C12:0), EC 2.7.7.41
   CTP + H+ + 1,2-didodecanoyl-sn-glycerol 3-phosphate -> CDP-1,2-didodecanoylglycerol + Diphosphate  (cytosol)
   Genes: SMU85_RS00920 or I6L88_RS00795 [WP_002263519.1]
   MetaNetX MNXR68647

82. Phosphatidylglycerol synthase (n-C12:0), EC 2.7.8.5
   CDP-1,2-didodecanoylglycerol + Glycerol 3-phosphate -> CMP + H+ + Phosphatidylglycerophosphate (didodecanoyl, n-C12:0)  (cytosol)
   Genes: WP_002262451.1 or SMU85_RS02455
   MetaNetX MNXR69692

83. phosphatidylglycerol phosphate phosphatase (n-C14:0), EC 3.1.3.27
   H2O + Phosphatidylglycerophosphate (didodecanoyl, n-C12:0) -> Phosphatidylglycerol (didodecanoyl, n-C12:0) + phosphate  (cytosol)
   Genes: SMU85_RS01945
   MetaNetX MNXR69680

84. diacylglycerol kinase (n-C14:0), EC 2.7.1.107
   1,2-Diacyl-sn-glycerol (ditetradecanoyl, n-C14:0) + ATP -> ADP + H+ + 1,2-ditetradecanoyl-sn-glycerol 3-phosphate  (cytosol)
   Genes: SMU85_RS08890 or I6L88_RS02015 [WP_002262954.1]
   MetaNetX MNXR94180

85. diacylglycerol kinase (n-C14:1), EC 2.7.1.107
   1,2-Diacyl-sn-glycerol (ditetradec-7-enoyl, n-C14:1) + ATP -> ADP + H+ + 1,2-ditetradec-7-enoyl-sn-glycerol 3-phosphate  (cytosol)
   Genes: SMU85_RS08890 or I6L88_RS02015 [WP_002262954.1]
   MetaNetX MNXR94181

86. CDP-diacylglycerol synthetase (n-C14:1), EC 2.7.7.41
   CTP + H+ + 1,2-ditetradec-7-enoyl-sn-glycerol 3-phosphate -> CDP-1,2-ditetradec-7-enoylglycerol + Diphosphate  (cytosol)
   Genes: I6L88_RS00795 [WP_002263519.1] or SMU85_RS00920
   MetaNetX MNXR68649

87. Phosphatidylglycerol synthase (n-C14:1), EC 2.7.8.5
   CDP-1,2-ditetradec-7-enoylglycerol + Glycerol 3-phosphate -> CMP + H+ + Phosphatidylglycerophosphate (ditetradec-7-enoyl, n-C14:1)  (cytosol)
   Genes: SMU85_RS02455 or WP_002262451.1
   MetaNetX MNXR69694

88. phosphatidylglycerol phosphate phosphatase (n-C14:1), EC 3.1.3.27
   H2O + Phosphatidylglycerophosphate (ditetradec-7-enoyl, n-C14:1) -> Phosphatidylglycerol (ditetradec-7-enoyl, n-C14:1) + phosphate  (cytosol)
   Genes: SMU85_RS01945
   MetaNetX MNXR94244

89. diacylglycerol kinase (n-C16:0), EC 2.7.1.107
   1,2-Diacyl-sn-glycerol (dihexadecanoyl, n-C16:0) + ATP -> ADP + H+ + 1,2-dihexadecanoyl-sn-glycerol 3-phosphate  (cytosol)
   Genes: I6L88_RS02015 [WP_002262954.1] or SMU85_RS08890
   MetaNetX MNXR82117

90. diacylglycerol kinase (n-C16:1), EC 2.7.1.107
   1,2-Diacyl-sn-glycerol (dihexadec-9-enoyl, n-C16:1) + ATP -> ADP + H+ + 1,2-dihexadec-9-enoyl-sn-glycerol 3-phosphate  (cytosol)
   Genes: I6L88_RS02015 [WP_002262954.1] or SMU85_RS08890
   MetaNetX MNXR94182

91. CDP-diacylglycerol synthetase (n-C16:1), EC 2.7.7.41
   CTP + H+ + 1,2-dihexadec-9-enoyl-sn-glycerol 3-phosphate -> CDP-1,2-dihexadec-9-enoylglycerol + Diphosphate  (cytosol)
   Genes: SMU85_RS00920 or I6L88_RS00795 [WP_002263519.1]
   MetaNetX MNXR68652

92. Phosphatidylglycerol synthase (n-C16:1), EC 2.7.8.5
   CDP-1,2-dihexadec-9-enoylglycerol + Glycerol 3-phosphate -> CMP + H+ + Phosphatidylglycerophosphate (dihexadec-9-enoyl, n-C16:1)  (cytosol)
   Genes: WP_002262451.1 or SMU85_RS02455
   MetaNetX MNXR69697

93. phosphatidylglycerol phosphate phosphatase (n-C16:1), EC 3.1.3.27
   H2O + Phosphatidylglycerophosphate (dihexadec-9-enoyl, n-C16:1) -> Phosphatidylglycerol (dihexadec-9-enoyl, n-C16:1) + phosphate  (cytosol)
   Genes: SMU85_RS01945
   MetaNetX MNXR69685

94. diacylglycerol kinase (n-C18:1), EC 2.7.1.107
   1,2-Diacyl-sn-glycerol (dioctadec-11-enoyl, n-C18:1) + ATP -> ADP + H+ + 1,2-dioctadec-11-enoyl-sn-glycerol 3-phosphate  (cytosol)
   Genes: I6L88_RS02015 [WP_002262954.1] or SMU85_RS08890
   MetaNetX MNXR94184

95. CDP-diacylglycerol synthetase (n-C18:1), EC 2.7.7.41
   CTP + H+ + 1,2-dioctadec-11-enoyl-sn-glycerol 3-phosphate -> CDP-1,2-dioctadec-11-enoylglycerol + Diphosphate  (cytosol)
   Genes: I6L88_RS00795 [WP_002263519.1] or SMU85_RS00920
   MetaNetX MNXR68654

96. Phosphatidylglycerol synthase (n-C18:1), EC 2.7.8.5
   CDP-1,2-dioctadec-11-enoylglycerol + Glycerol 3-phosphate -> CMP + H+ + Phosphatidylglycerophosphate (dioctadec-11-enoyl, n-C18:1)  (cytosol)
   Genes: WP_002262451.1 or SMU85_RS02455
   MetaNetX MNXR69699

97. phosphatidylglycerol phosphate phosphatase (n-C18:1), EC 3.1.3.27
   H2O + Phosphatidylglycerophosphate (dioctadec-11-enoyl, n-C18:1) -> Phosphatidylglycerol (dioctadec-11-enoyl, n-C18:1) + phosphate  (cytosol)
   Genes: SMU85_RS01945
   MetaNetX MNXR69687

98. Ethanolamine-Phosphate Cytidylyltransferase, EC 2.7.7.14
   (2-Aminoethyl)phosphonate + CTP + H+ -> CMP-2-aminoethylphosphonate + Diphosphate  (cytosol)
   Genes: SMU85_RS03415

99. Glycerophosphodiester Phosphodiesterase (Glycerophosphocholine), EC 3.1.4.2, 3.1.4.46
   sn-Glycero-3-phosphocholine + H2O -> Choline + Glycerol 3-phosphate + H+  (cytosol)
   Genes: WP_002269092.1 or SMU85_RS07740 or SMU85_RS01845
   Rhea 16064; KEGG R01030; MetaNetX MNXR100410

100. Choline dehydrogenase (NADP)
   Choline + NADP+ <-> betaine aldehyde + H+ + NADPH  (cytosol)
   Genes: SMU85_RS06535 or SMU85_RS04640

101. Choline Kinase, EC 2.7.1.32
   ATP + Choline -> ADP + choline phosphate(1-) + H+  (cytosol)
   Genes: WP_002262028.1 or SMU85_RS05975
   Rhea 12840; KEGG R01021; MetaNetX MNXR96702

102. glycerol-3-phosphate acyltransferase (C12:0), EC 2.3.1.15
   Dodecanoyl-ACP (n-C12:0ACP) + Glycerol 3-phosphate -> 1-acyl-sn-glycerol 3-phosphate(2-) + acyl carrier protein  (cytosol)
   Genes: WP_002268210.1 or (SMU85_RS03795 and SMU85_RS03715)
   MetaNetX MNXR55513

103. 1-tetradecanoyl-sn-glycerol 3-phosphate O-acyltransferase (n-C12:0), EC 2.3.1.51
   1-acyl-sn-glycerol 3-phosphate(2-) + Dodecanoyl-ACP (n-C12:0ACP) -> acyl carrier protein + 1,2-didodecanoyl-sn-glycerol 3-phosphate  (cytosol)
   Genes: WP_002261917.1 or SMU85_RS07445
   MetaNetX MNXR68311

104. glycerol-3-phosphate acyltransferase (C14:0), EC 2.3.1.15
   Glycerol 3-phosphate + Myristoyl-ACP (n-C14:0ACP) -> 1-tetradecanoyl-sn-glycerol 3-phosphate + acyl carrier protein  (cytosol)
   Genes: WP_002268210.1 or (SMU85_RS03795 and SMU85_RS03715)
   MetaNetX MNXR69065

105. 1-tetradecanoyl-sn-glycerol 3-phosphate O-acyltransferase (n-C14:0), EC 2.3.1.51
   1-tetradecanoyl-sn-glycerol 3-phosphate + Myristoyl-ACP (n-C14:0ACP) -> acyl carrier protein + 1,2-ditetradecanoyl-sn-glycerol 3-phosphate  (cytosol)
   Genes: SMU85_RS07445 or WP_002261917.1
   MetaNetX MNXR81582

106. glycerol-3-phosphate acyltransferase (C14:1), EC 2.3.1.15
   Glycerol 3-phosphate + cis-tetradec-7-enoyl-[acyl-carrier protein] (n-C14:1) -> 1-tetradec-7-enoyl-sn-glycerol 3-phosphate + acyl carrier protein  (cytosol)
   Genes: WP_002268210.1 or (SMU85_RS03715 and SMU85_RS03795)
   MetaNetX MNXR69066

107. 1-tetradec-7-enoyl-sn-glycerol 3-phosphate O-acyltransferase (n-C14:1), EC 2.3.1.51
   1-tetradec-7-enoyl-sn-glycerol 3-phosphate + cis-tetradec-7-enoyl-[acyl-carrier protein] (n-C14:1) -> acyl carrier protein + 1,2-ditetradec-7-enoyl-sn-glycerol 3-phosphate  (cytosol)
   Genes: SMU85_RS07445 or WP_002261917.1
   MetaNetX MNXR68313

108. glycerol-3-phosphate acyltransferase (C16:0), EC 2.3.1.15
   Glycerol 3-phosphate + Palmitoyl-ACP (n-C16:0ACP) -> 1-hexadecanoyl-sn-glycerol 3-phosphate + acyl carrier protein  (cytosol)
   Genes: WP_002268210.1 or (SMU85_RS03715 and SMU85_RS03795)
   MetaNetX MNXR69067

109. 1-hexadecanoyl-sn-glycerol 3-phosphate O-acyltransferase (n-C16:0), EC 2.3.1.51
   1-hexadecanoyl-sn-glycerol 3-phosphate + Palmitoyl-ACP (n-C16:0ACP) -> acyl carrier protein + 1,2-dihexadecanoyl-sn-glycerol 3-phosphate  (cytosol)
   Genes: WP_002261917.1 or SMU85_RS07445
   MetaNetX MNXR81583

110. glycerol-3-phosphate acyltransferase (C16:1), EC 2.3.1.15
   Glycerol 3-phosphate + cis-hexadec-9-enoyl-[acyl-carrier protein] (n-C16:1) -> 1-hexadec-9-enoyl-sn-glycerol 3-phosphate + acyl carrier protein  (cytosol)
   Genes: WP_002268210.1 or (SMU85_RS03795 and SMU85_RS03715)
   MetaNetX MNXR82925

111. 1-hexadec-7-enoyl-sn-glycerol 3-phosphate O-acyltransferase (n-C16:1), EC 2.3.1.51
   1-hexadec-9-enoyl-sn-glycerol 3-phosphate + cis-hexadec-9-enoyl-[acyl-carrier protein] (n-C16:1) -> acyl carrier protein + 1,2-dihexadec-9-enoyl-sn-glycerol 3-phosphate  (cytosol)
   Genes: SMU85_RS07445 or WP_002261917.1
   MetaNetX MNXR81585

112. glycerol-3-phosphate acyltransferase (C18:0), EC 2.3.1.15
   Glycerol 3-phosphate + Octadecanoyl-ACP (n-C18:0ACP) -> 1-octadecanoyl-sn-glycerol 3-phosphate + acyl carrier protein  (cytosol)
   Genes: WP_002268210.1 or (SMU85_RS03795 and SMU85_RS03715)
   MetaNetX MNXR82926

113. 1-octadecanoyl-sn-glycerol 3-phosphate O-acyltransferase (n-C18:0), EC 2.3.1.51
   1-octadecanoyl-sn-glycerol 3-phosphate + Octadecanoyl-ACP (n-C18:0ACP) -> acyl carrier protein + 1,2-dioctadecanoyl-sn-glycerol 3-phosphate  (cytosol)
   Genes: SMU85_RS07445 or WP_002261917.1
   MetaNetX MNXR81586

114. glycerol-3-phosphate acyltransferase (C18:1), EC 2.3.1.15
   Glycerol 3-phosphate + cis-octadec-11-enoyl-[acyl-carrier protein] (n-C18:1) -> 1-octadec-11-enoyl-sn-glycerol 3-phosphate + acyl carrier protein  (cytosol)
   Genes: WP_002268210.1 or (SMU85_RS03795 and SMU85_RS03715)
   MetaNetX MNXR82928

115. 1-octadec-7-enoyl-sn-glycerol 3-phosphate O-acyltransferase (n-C18:1), EC 2.3.1.51
   1-octadec-11-enoyl-sn-glycerol 3-phosphate + cis-octadec-11-enoyl-[acyl-carrier protein] (n-C18:1) -> acyl carrier protein + 1,2-dioctadec-11-enoyl-sn-glycerol 3-phosphate  (cytosol)
   Genes: WP_002261917.1 or SMU85_RS07445
   MetaNetX MNXR81588

116. glycerol-3-phosphate cytidylyltransferase, EC 2.7.7.39
   CTP + Glycerol 3-phosphate + H+ -> CDPglycerol + Diphosphate  (cytosol)
   MetaNetX MNXR99874

117. Glycerol-3-Phosphate Dehydrogenase (NAD), EC 1.1.1.94
   Glycerol 3-phosphate + NAD+ <-> Dihydroxyacetone phosphate + H+ + NADH  (cytosol)
   Genes: SMU85_RS02360 or SMU85_RS02360
   MetaNetX MNXR2438

118. Alkaline Phosphatase, EC 3.1.3.1
   Dihydroxyacetone phosphate + H2O -> glycerone + phosphate  (cytosol)
   Genes: I6L88_RS05345 [WP_002267402.1]
   MetaNetX MNXR662

119. Acyl-CoA:glycerone-phosphate O-acyltransferase
   Acyl coenzyme A + Dihydroxyacetone phosphate <-> 1-acylglycerone 3-phosphate(2-) + CoA + H+  (cytosol)
   Genes: WP_002265202.1 or SMU85_RS07975

120. glycerol-3-phosphate dehydrogenase (NADP), EC 1.1.1.94
   Glycerol 3-phosphate + NADP+ -> Dihydroxyacetone phosphate + H+ + NADPH  (cytosol)
   Genes: SMU85_RS02360 or SMU85_RS02360
   Rhea 11099; KEGG R00844; MetaNetX MNXR99877

121. glycerol-3-phosphate dehydrogenase (ubiquinone-8), EC 1.1.99.5
   Glycerol 3-phosphate + Ubiquinone-8 -> Dihydroxyacetone phosphate + Ubiquinol-8  (cytosol)
   Genes: WP_002298450.1
   MetaNetX MNXR69074

122. glycerol 3 phosphate dehydrogenase FAD, EC 1.1.5.3
   FAD + Glycerol 3-phosphate -> Dihydroxyacetone phosphate + FADH2  (cytosol)
   Genes: WP_002298450.1
   MetaNetX MNXR82937

123. Glycerophosphodiester phosphodiesterase (Glycerophosphoethanolamine), EC 3.1.4.46
   sn-Glycero-3-phosphoethanolamine + H2O -> Ethanolamine + Glycerol 3-phosphate + H+  (cytosol)
   Genes: SMU85_RS07740 or SMU85_RS01845 or WP_002269092.1
   MetaNetX MNXR2803

124. Glycerophosphodiester phosphodiesterase (Glycerophosphoglycerol), EC 3.1.4.46
   Glycerophosphoglycerol + H2O -> Glycerol 3-phosphate + Glycerol + H+  (cytosol)
   Genes: WP_002269092.1 or SMU85_RS01845 or SMU85_RS07740
   MetaNetX MNXR69183

125. anteisopentadecanoyl-Diacylglycerol kinase, EC 2.7.1.107
   1,2-Dianteisopentadecanoyl-sn-glycerol + ATP -> ADP + H+ + 1,2-dianteisopentadecanoyl-sn-glycerol 3-phosphate (12-methyl-tetradecanoyl, anteiso-C15)  (cytosol)
   Genes: I6L88_RS02015 [WP_002262954.1] or SMU85_RS08890
   MetaNetX MNXR28714

126. isohexadecanoyl-Diacylglycerol kinase, EC 2.7.1.107
   1,2-Diisohexadecanoyl-sn-glycerol + ATP -> ADP + H+ + 1,2-diisohexadecanoyl-sn-glycerol 3-phosphate (14-methyl-pentadecanoyl, iso-C16)  (cytosol)
   Genes: I6L88_RS02015 [WP_002262954.1] or SMU85_RS08890
   MetaNetX MNXR28715

127. isopentadecanoyl-Diacylglycerol kinase, EC 2.7.1.107
   1,2-Diisopentadecanoyl-sn-glycerol + ATP -> ADP + H+ + 1,2-diisopentadecanoyl-sn-glycerol 3-phosphate (13-methyl-tetradecanoyl, iso-C15)  (cytosol)
   Genes: SMU85_RS08890 or I6L88_RS02015 [WP_002262954.1]
   MetaNetX MNXR28713

128. isotetradecanoyl-Diacylglycerol kinase, EC 2.7.1.107
   1,2-Diisotetradecanoyl-sn-glycerol + ATP -> ADP + H+ + 1,2-diisotetradecanoyl-sn-glycerol 3-phosphate (12-methyl-tridecanoyl, iso-C14)  (cytosol)
   Genes: SMU85_RS08890 or I6L88_RS02015 [WP_002262954.1]
   MetaNetX MNXR28712

129. Lysolecithin 2,3-acylmutase
   2-Acyl-Sn-Glycero-3-Phosphocholine <-> lysophosphatidylcholine  (cytosol)
   Genes: WP_002269435.1 or SMU85_RS06840

130. Phosphoethanolamine Cytidyltransferase, EC 2.7.7.14
   CTP + O-phosphonatoethanaminium(1-) + H+ -> CDP-ethanolamine(1-) + Diphosphate  (cytosol)
   Genes: SMU85_RS03415
   Rhea 24595; KEGG R02038; MetaNetX MNXR102498

131. Alkyl Acylglycerol Phosphoethanolamine Transferase
   1-alkyl 2-acylglycerol + CDP-ethanolamine(1-) + H+ -> 1-alkyl 2-acylglycerol 3-phosphoethanolamine + CMP + H2O  (cytosol)
   Genes: SMU85_RS00520 or WP_002276598.1